Cardiolipin Biosynthesis CL(18:4(6Z,9Z,12Z,15Z)/16:1(9Z)/18:1(9Z)/14:0) (SMP0659829)

Organism: Rattus norvegicus
Category: Metabolite Pathway / Metabolic
Propagated by homology from SMP0219295

Summary
Cardiolipin (CL) is an important component of the inner mitochondrial membrane where it constitutes about 20% of the total lipid composition. It is essential for the optimal function of numerous enzymes that are involved in mitochondrial energy metabolism (Wikipedia). Cardiolipin biosynthesis occurs mainly in the mitochondria, but there also exists an alternative synthesis route for CDP-diacylglycerol that takes place in the endoplasmic reticulum. This second route may supplement this pathway. All membrane-localized enzymes are coloured dark green in the image. First, dihydroxyacetone phosphate (or glycerone phosphate) from glycolysis is used by the cytosolic enzyme glycerol-3-phosphate dehydrogenase [NAD(+)] to synthesize sn-glycerol 3-phosphate. Second, the mitochondrial outer membrane enzyme glycerol-3-phosphate acyltransferase esterifies an acyl-group to the sn-1 position of sn-glycerol 3-phosphate to form 1-acyl-sn-glycerol 3-phosphate (lysophosphatidic acid or LPA). Third, the enzyme 1-acyl-sn-glycerol-3-phosphate acyltransferase converts LPA into phosphatidic acid (PA or 1,2-diacyl-sn-glycerol 3-phosphate) by esterifying an acyl-group to the sn-2 position of the glycerol backbone. PA is then transferred to the inner mitochondrial membrane to continue cardiolipin synthesis. Fourth, magnesium-dependent phosphatidate cytidylyltransferase catalyzes the conversion of PA into CDP-diacylglycerol. Fifth, CDP-diacylglycerol--glycerol-3-phosphate 3-phosphatidyltransferase synthesizes phosphatidylglycerophosphate (PGP). Sixth, phosphatidylglycerophosphatase and protein-tyrosine phosphatase dephosphorylates PGP to form phosphatidylglycerol (PG). Last, cardiolipin synthase catalyzes the synthesis of cardiolipin by transferring a phosphatidyl group from a second CDP-diacylglycerol to PG. It requires a divalent metal cation cofactor.

References
PMID 15057822, PMID 22673903, PMID 15489334, PMID 15632090